One subsystem of Path2Models BMID000000140734, a genome-scale metabolic model of Sinorhizobium meliloti (strain AK83): 7 reactions and 40 genes.
The model assigns no subsystems; reactions are grouped by the KEGG pathway of their KEGG reaction, so a group may be only a fragment of its pathway. Arrows are two-way because the pipeline did not curate directions.

1. L-Glutamine amidohydrolase, EC 1.4.1.13, 1.4.7.1, 3.5.1.2, 3.5.1.38, 4.3.3.6, 6.3.5.4, 6.3.5.5
   H2O + L-glutamine zwitterion ⇌ NH4(+) + L-glutamate  (intracellular)
   Genes: Sinme_1691 or Sinme_0399 or Sinme_1542 or Sinme_2193 or Sinme_2556 or Sinme_2630 or Sinme_3421 or Sinme_4297 or MetaCyc_GJDT_6699_MONOMER or MetaCyc_GJDT_6781_MONOMER or MetaCyc_GJDT_6787_MONOMER or MetaCyc_GJDT_6796_MONOMER or MetaCyc_GJDT_3775_MONOMER or MetaCyc_GJDT_4441_MONOMER or MetaCyc_GJDT_6975_MONOMER or MetaCyc_GJDT_1724_MONOMER or MetaCyc_GJDT_2403_MONOMER or MetaCyc_GJDT_2910_MONOMER or MetaCyc_GJDT_2911_MONOMER or MetaCyc_GJDT_3481_MONOMER

2. L-glutamate:NAD+ oxidoreductase (deaminating), EC 1.4.1.2, 1.4.1.3, 1.4.1.4
   H2O + NAD(+) + L-glutamate ⇌ H(+) + NADH(2-) + NH4(+) + 2-oxoglutarate  (intracellular)
   Genes: Sinme_3311 or Sinme_5372 or Sinme_6487 or Sinme_2370 or Sinme_2495 or Sinme_2865 or Sinme_2866 or Sinme_3283 or Sinme_5759 or Sinme_6917 or MetaCyc_GJDT_3366_MONOMER

3. L-Glutamate:NADP+ oxidoreductase (deaminating), EC 1.4.1.13, 1.4.1.2, 1.4.1.3, 1.4.1.4
   H2O + NADP(+) + L-glutamate ⇌ H(+) + NH4(+) + 2-oxoglutarate + NADPH  (intracellular)
   Genes: Sinme_5372 or Sinme_6487 or Sinme_2370 or Sinme_2495 or Sinme_2865 or Sinme_2866 or Sinme_3283 or Sinme_3311 or Sinme_5759 or Sinme_6917 or MetaCyc_GJDT_6481_MONOMER or MetaCyc_GJDT_6550_MONOMER or MetaCyc_GJDT_5438_MONOMER or MetaCyc_GJDT_2910_MONOMER or MetaCyc_GJDT_3481_MONOMER

4. D-Glutamine amidohydrolase, EC 3.5.1.2, 3.5.1.35, 3.5.1.38
   NH4(+) + D-glutamate ⇌ D-glutamine + H2O  (intracellular)
   Genes: Sinme_1691

5. glutamate racemase, EC 5.1.1.3
   L-glutamate ⇌ D-glutamate  (intracellular)
   Genes: Sinme_1694 or MetaCyc_GJDT_1727_MONOMER

6. UDP-N-acetylmuramoyl-L-alanine:D-glutamate ligase(ADP-forming), EC 6.3.2.9
   H(+) + ADP + phosphate + UDP-N-acetylmuramoyl-L-alanyl-D-glutamate(4-) ⇌ UDP-N-acetylmuramoyl-L-alaninate(3-) + ATP + D-glutamate  (intracellular)
   Genes: Sinme_2158 or MetaCyc_GJDT_2193_MONOMER

7. UDP-N-acetylmuramate:L-alanine ligase (ADP-forming), EC 6.3.2.8
   H(+) + UDP-N-acetylmuramoyl-L-alaninate(3-) + ADP + phosphate ⇌ ATP + L-alanine zwitterion + UDP-N-acetyl-alpha-D-muramate  (intracellular)
   Genes: Sinme_2155 or MetaCyc_GJDT_2190_MONOMER

Genes: Sinme_3311, Sinme_5372, Sinme_6487, Sinme_2370, Sinme_2495, Sinme_2865, Sinme_2866, Sinme_3283, Sinme_5759, Sinme_6917, MetaCyc_GJDT_3366_MONOMER, MetaCyc_GJDT_6481_MONOMER, MetaCyc_GJDT_6550_MONOMER, MetaCyc_GJDT_5438_MONOMER, MetaCyc_GJDT_2910_MONOMER, MetaCyc_GJDT_3481_MONOMER, Sinme_1691, Sinme_0399, Sinme_1542, Sinme_2193, Sinme_2556, Sinme_2630, Sinme_3421, Sinme_4297, MetaCyc_GJDT_6699_MONOMER, MetaCyc_GJDT_6781_MONOMER, MetaCyc_GJDT_6787_MONOMER, MetaCyc_GJDT_6796_MONOMER, MetaCyc_GJDT_3775_MONOMER, MetaCyc_GJDT_4441_MONOMER, MetaCyc_GJDT_6975_MONOMER, MetaCyc_GJDT_1724_MONOMER, MetaCyc_GJDT_2403_MONOMER, MetaCyc_GJDT_2911_MONOMER, Sinme_2155, MetaCyc_GJDT_2190_MONOMER, Sinme_2158, MetaCyc_GJDT_2193_MONOMER, Sinme_1694, MetaCyc_GJDT_1727_MONOMER

Subsystem: D-Glutamine and D-glutamate metabolism